Glycine, serine, alanine, and threonine metabolism in Streptococcus mutans 3SN1
Subsystem of AGORA2 Streptococcus mutans 3SN1, a genome-scale metabolic model of Streptococcus mutans 3SN1, version 2.01. It holds 13 reactions and 14 genes.

reaction | equation | compartment | EC | gene rule | PMID
aspartate kinase, irreversible | L-aspartate + ATP => 4-Phospho-L-aspartate + ADP | cytosol | - | 857149.3.582.peg | -
aspartate-semialdehyde dehydrogenase | L-Aspartate 4-semialdehyde + Nicotinamide adenine dinucleotide phosphate + hydrogenphosphate <=> 4-Phospho-L-aspartate + proton + Nicotinamide adenine dinucleotide phosphate - reduced | cytosol | 1.2.1.11 | 857149.3.864_2.peg | -
choline dehydrogenase | Choline + Nicotinamide adenine dinucleotide => betaine aldehyde + proton + Nicotinamide adenine dinucleotide - reduced | cytosol | 1.1.1.-, 1.1.1.1 | SMU26_RS04695 or SMU26_RS03245 | -
glycine cleavage complex | S-Aminomethyldihydrolipoylprotein + 5,6,7,8-Tetrahydrofolate => Dihydrolipolprotein + 5,10-Methylenetetrahydrofolate + Ammonium | cytosol | 2.1.2.10 | SMU26_RS07730 or WP_002273392.1 | -
glycine-cleavage complex | Dihydrolipolprotein + Nicotinamide adenine dinucleotide => proton + Lipoylprotein + Nicotinamide adenine dinucleotide - reduced | cytosol | 1.8.1.4 | WP_002269056.1 | -
Glycine Hydroxymethyltransferase, Reversible | L-serine + 5,6,7,8-Tetrahydrofolate <=> Glycine + Water + 5,10-Methylenetetrahydrofolate | cytosol | 2.1.2.1 | 857149.3.1455.peg | -
homoserine dehydrogenase (NADH) | L-homoserine + Nicotinamide adenine dinucleotide <=> L-Aspartate 4-semialdehyde + proton + Nicotinamide adenine dinucleotide - reduced | cytosol | 1.1.1.3 | 857149.3.1019.peg | -
homoserine dehydrogenase (NADPH) | L-homoserine + Nicotinamide adenine dinucleotide phosphate <=> L-Aspartate 4-semialdehyde + proton + Nicotinamide adenine dinucleotide phosphate - reduced | cytosol | 1.1.1.3 | 857149.3.1019.peg | -
homoserine kinase | ATP + L-homoserine => ADP + proton + O-phosphonato-L-homoserine(2-) | cytosol | 2.7.1.39 | 857149.3.1018_6.peg | -
Threonine Synthase | Water + O-phosphonato-L-homoserine(2-) => hydrogenphosphate + L-threonine | cytosol | 4.2.3.1 | 857149.3.1251.peg | -
L-Threonine Deaminase | L-threonine => 2-Oxobutanoate + Ammonium | cytosol | 4.3.1.19 | 857149.3.1591_3.peg | -
Phosphoserine Transaminase | 3-phosphonatooxypyruvate(3-) + L-glutamate => 2-Oxoglutarate + O-Phospho-L-serine | cytosol | 2.6.1.52 | 857149.3.1541_2.peg | -
Phosphoserine Phosphatase (L-Serine) | Water + O-Phospho-L-serine => hydrogenphosphate + L-serine | cytosol | 3.1.3.3 | 857149.3.1087_4.peg | -

Genes: 857149.3.864_2.peg, 857149.3.582.peg, SMU26_RS04695, SMU26_RS03245, SMU26_RS07730, WP_002273392.1, WP_002269056.1, 857149.3.1455.peg, 857149.3.1019.peg, 857149.3.1018_6.peg, 857149.3.1541_2.peg, 857149.3.1087_4.peg, 857149.3.1591_3.peg, 857149.3.1251.peg